Nucleotide interconversion in Acinetobacter baumannii OIFC032
Subsystem of AGORA2 Acinetobacter baumannii OIFC032, a genome-scale metabolic model of Acinetobacter baumannii OIFC032, version 2.01. It holds 56 reactions and 34 genes.

reaction | equation | compartment | EC | gene rule | PMID
ADK1: Adenylate Kinase | AMP + ATP <=> 2 ADP | cytosol | 2.7.4.3 | 903890.3.2310_17.peg | -
ADK2: adenylate kinase (Inorganic triphosphate) | AMP + triphosphate(5-) <=> ADP + Diphosphate | cytosol | 2.7.4.3 | ACIN5032_RS09185 | -
ADK3: Adentylate Kinase (GTP) | AMP + GTP <=> ADP + GDP | cytosol | 2.7.4.10, 2.7.4.4 | 903890.3.2310_17.peg | -
ADNCYC: Adenylate Cyclase | ATP => 3,5-cyclic AMP(1-) + Diphosphate | cytosol | 4.6.1.1 | (ACIN5032_RS12530 or ACIN5032_RS16895) or (ACIN5032_RS12530 or ACIN5032_RS16895) | -
ADPRDP: ADPribose Diphosphatase | ADPribose + H2O => AMP + 2 H+ + alpha-D-Ribose 5-phosphate | cytosol | 3.6.1.13 | ACIN5032_RS05655 | -
ADSS: Adenylosuccinate Synthase | L-aspartate + GTP + IMP => N6-(1,2-Dicarboxyethyl)-AMP + GDP + 2 H+ + phosphate | cytosol | 6.3.4.4 | 903890.3.2541.peg | -
AP4AH: Ap4A hydrolase | P(1),P(4)-bis(5-adenosyl) tetraphosphate(4-) + H2O => 2 ADP + 2 H+ | cytosol | 3.6.1.41 | ACIN5032_RS19155 | -
BPNT: 3, 5-Bisphosphate Nucleotidase | H2O + adenosine 3,5-bismonophosphate(4-) => AMP + phosphate | cytosol | 3.1.3.7, 3.1.3.97 | ACIN5032_RS12485 | -
CYTK1: Cytidylate Kinase (CMP) | ATP + CMP <=> ADP + CDP | cytosol | 2.7.4.14, 2.7.4.25 | ACIN5032_RS12385 | -
ADK5: adenylate kinase (CTP) | AMP + CTP <=> ADP + CDP | cytosol | - | 903890.3.2310_17.peg | -
NDPK3: Nucleoside-Diphosphate Kinase (ATP:CDP) | ATP + CDP <=> ADP + CTP | cytosol | 2.7.4.6 | ACIN5032_RS06870 | -
DCTPD2: dCTP deaminase | CTP + H2O + H+ => Ammonium + UTP | cytosol | 3.5.4.13 | ACIN5032_RS08055 | -
CTPS1: CTP Synthase (NH3) | ATP + Ammonium + UTP => ADP + CTP + 2 H+ + phosphate | cytosol | 6.3.4.2 | ACIN5032_RS14010 | -
NDPK2: Nucleoside-Diphosphate Kinase (ATP:UDP) | ATP + UDP <=> ADP + UTP | cytosol | 2.7.4.6 | 903890.3.874_16.peg | -
UTPATPT: Uridine triphosphate:AMP phosphotransferase | AMP + UTP <=> ADP + UDP | cytosol | 2.7.4.10 | 903890.3.2310_17.peg | -
RNDR3: Ribonucleoside-Diphosphate Reductase (CDP) | CDP + Reduced thioredoxin => dCDP + H2O + Oxidized thioredoxin | cytosol | 1.17.4.1 | ACIN5032_RS07860 or ACIN5032_RS07870 | -
ADK8: adenylate kinase (dCTP) | AMP + dCTP <=> ADP + dCDP | cytosol | - | 903890.3.2310_17.peg | -
CYTK2: Cytidylate Kinase (dCMP) | ATP + dCMP <=> ADP + dCDP | cytosol | 2.7.4.13, 2.7.4.14, 2.7.4.25 | ACIN5032_RS12385 | -
NDPK7: Nucleoside-Diphosphate Kinase (ATP:dCDP) | ATP + dCDP <=> ADP + dCTP | cytosol | 2.7.4.6 | ACIN5032_RS06870 | -
DCTPD: dCTP deaminase | dCTP + H2O + H+ => dUTP + Ammonium | cytosol | 3.5.4.13 | ACIN5032_RS08055 | -
ADK11: adenylate kinase (dUTP) | AMP + dUTP <=> ADP + dUDP | cytosol | - | 903890.3.2310_17.peg | -
NDPK6: Nucleoside-Diphosphate Kinase (ATP:dUDP) | ATP + dUDP <=> ADP + dUTP | cytosol | 2.7.4.6 | ACIN5032_RS06870 | -
DGK1: Deoxyguanylate Kinase (dGMP:ATP) | ATP + dGMP <=> ADP + dGDP | cytosol | 2.7.4.12, 2.7.4.13, 2.7.4.8 | ACIN5032_RS20040 or ACIN5032_RS22275 | -
ADK9: adenylate kinase (dGTP) | AMP + dGTP <=> ADP + dGDP | cytosol | - | 903890.3.2310_17.peg | -
NDPK5: Nucleoside-Diphosphate Kinase (ATP:dGDP) | ATP + dGDP <=> ADP + dGTP | cytosol | 2.7.4.6 | ACIN5032_RS06870 | -
DURIPP: Deoxyuridine Phosphorylase | Deoxyuridine + phosphate <=> 2-Deoxy-D-ribose 1-phosphate + uracil | cytosol | 2.4.2.1, 2.4.2.2, 2.4.2.3, 2.4.2.4 | ACIN5032_RS21235 | -
HXAND: hypoxanthine dehydrogenase | H2O + Hypoxanthine + NAD+ => H+ + NADH + Xanthine | cytosol | 1.17.1.4 | ACIN5032_RS16490 or ACIN5032_RS16495 or ACIN5032_RS16495 | -
PUNP7: Purine-Nucleoside Phosphorylase (Xanthosine) | phosphate + xanthosine <=> alpha-D-Ribose 1-phosphate + Xanthine | cytosol | 2.4.2.-, 2.4.2.1 | ACIN5032_RS21235 | -
PUNP1: Purine-Nucleoside Phosphorylase (Adenosine) | Adenosine + phosphate <=> Adenine + alpha-D-Ribose 1-phosphate | cytosol | 2.4.2.1 | ACIN5032_RS21235 | -
IMPD: IMP Dehydrogenase | H2O + IMP + NAD+ => H+ + NADH + Xanthosine 5-phosphate | cytosol | 1.1.1.205 | 903890.3.1131_19.peg or 903890.3.166_19.peg | -
GMPS2: GMP Synthase | ATP + L-glutamine + H2O + Xanthosine 5-phosphate => AMP + L-glutamate + GMP + 2 H+ + Diphosphate | cytosol | 6.3.5.2 | 903890.3.3384_17.peg or 903890.3.409_17.peg | -
GK1: Guanylate Kinase (GMP:ATP) | ATP + GMP <=> ADP + GDP | cytosol | 2.7.4.8 | ACIN5032_RS20040 or ACIN5032_RS22275 | -
GK2: guanylate kinase (GMPdATP) | dATP + GMP <=> dADP + GDP | cytosol | 2.7.4.8 | ACIN5032_RS20040 or ACIN5032_RS22275 | -
ADK7: adenylate kinase (dATP) | AMP + dATP <=> ADP + dADP | cytosol | - | 903890.3.2310_17.peg | -
NDPK8: Nucleoside-Diphosphate Kinase (ATP:dADP) | ATP + dADP <=> ADP + dATP | cytosol | 2.7.4.6 | ACIN5032_RS06870 | -
r0345: ATP:AMP Phosphotransferase Ec:2.7.4.11 | ATP + dAMP(2-) <=> ADP + dADP | cytosol | 2.7.4.11 | ACIN5032_RS09185 | -
NTD9: 5-Nucleotidase (GMP) | GMP + H2O => Guanosine + phosphate | cytosol | 3.1.3.5 | ACIN5032_RS13190 | -
NTD10: 5-Nucleotidase (XMP) | H2O + Xanthosine 5-phosphate => phosphate + xanthosine | cytosol | 3.1.3.5 | ACIN5032_RS13190 | -
NDPK1: Nucleoside-Diphosphate Kinase (ATP:GDP) | ATP + GDP <=> ADP + GTP | cytosol | 2.7.4.6 | ACIN5032_RS06870 | -
NTD6: 5-Nucleotidase (dAMP) | dAMP(2-) + H2O => 2-deoxyadenosine + phosphate | cytosol | 3.1.3.5, 3.1.3.89 | ACIN5032_RS13190 | -
DADA: Deoxyadenosine Deaminase | 2-deoxyadenosine + H2O + H+ => Deoxyinosine + Ammonium | cytosol | 3.5.4.4 | ACIN5032_RS09920 or ACIN5032_RS07745 | -
NTD7: 5-Nucleotidase (AMP) | AMP + H2O => Adenosine + phosphate | cytosol | 3.1.3.5 | ACIN5032_RS13190 | -
NTD8: 5-Nucleotidase (dGMP) | dGMP + H2O => Deoxyguanosine + phosphate | cytosol | 3.1.3.5, 3.1.3.89 | ACIN5032_RS13190 | -
PPGPPDP: guanosine-3,5-bis(diphosphate) 3-diphosphatase | H2O + Guanosine 3,5-bis(diphosphate) => GDP + Diphosphate | cytosol | 3.1.7.2 | ACIN5032_RS20050 or ACIN5032_RS07330 | -
RNDR1: Ribonucleoside-Diphosphate Reductase (ADP) | ADP + Reduced thioredoxin => dADP + H2O + Oxidized thioredoxin | cytosol | 1.17.4.1 | ACIN5032_RS07860 or ACIN5032_RS07870 | -
RNDR2: Ribonucleoside-Diphosphate Reductase (GDP) | GDP + Reduced thioredoxin => dGDP + H2O + Oxidized thioredoxin | cytosol | 1.17.4.1 | ACIN5032_RS07860 or ACIN5032_RS07870 | -
RNDR4: Ribonucleoside-Diphosphate Reductase (UDP) | Reduced thioredoxin + UDP => dUDP + H2O + Oxidized thioredoxin | cytosol | 1.17.4.1 | ACIN5032_RS07860 or ACIN5032_RS07870 | -
SADT: Sulfate Adenylyltransferase | ATP + H+ + sulfate => 5-adenylyl sulfate(2-) + Diphosphate | cytosol | 2.7.7.4 | 903890.3.2287_10.peg or 903890.3.2288_9.peg | -
ADSK: Adenylyl-Sulfate Kinase | 5-adenylyl sulfate(2-) + ATP => ADP + H+ + Phosphoadenosine phosphosulfate | cytosol | 2.7.1.25 | 903890.3.2288_9.peg | -
TMDS: Thymidylate Synthase | dUMP + 5,10-Methylenetetrahydrofolate => 7,8-Dihydrofolate + dTMP | cytosol | 2.1.1.45 | 903890.3.834_20.peg | -
DTMPK: DTMP Kinase | ATP + dTMP => ADP + dTDP | cytosol | 2.7.4.12, 2.7.4.13, 2.7.4.9 | ACIN5032_RS17190 or ACIN5032_RS09590 | -
ADK10: adenylate kinase (dTTP) | AMP + dTTP <=> ADP + dTDP | cytosol | - | 903890.3.2310_17.peg | -
NDPK4: Nucleoside-Diphosphate Kinase (ATP:dTDP) | ATP + dTDP <=> ADP + dTTP | cytosol | 2.7.4.6 | ACIN5032_RS06870 | -
UMPK: UMP Kinase | ATP + UMP <=> ADP + UDP | cytosol | 2.7.4.14, 2.7.4.22, 2.7.4.4 | - | -
CYTDK3: ITPcytidine 5-phosphotransferase | Cytidine + ITP(3-) => CMP + H+ + IDP(3-) | cytosol | 2.7.4.14 | ACIN5032_RS12385 | -
NDPK9: Nucleoside-Diphosphate Kinase (ATP:IDP) | ATP + IDP(3-) <=> ADP + ITP(3-) | cytosol | 2.7.4.6 | ACIN5032_RS06870 | -